Sulfur relay system - Erwinia amylovora CFBP1430
KEGG pathway eam04122
Organism: Erwinia amylovora CFBP1430 (Prokaryotes > Bacteria > Enterobacteria > Erwinia)
Derived from the reference map by orthology, which does not show that the pathway is active here.
Class: Genetic Information Processing > Folding, sorting and degradation

Ubiquitin and ubiquitin-like proteins (Ubls) are signalling messengers that control many cellular functions, such as cell proliferation, apoptosis, and DNA repair. It is suggested that Ub-protein modification evolved from prokaryotic sulfurtransfer systems. Molybdenum cofactor (Moco) and thiamin are sulfur-containing cofactors whose biosynthesis includes a key sulfur transfer step that uses unique sulfur carrier proteins, MoaD and ThiS. Ubiquitin, MoaD, and ThiS are all structurally related proteins whose C-termini are activated through adenylation by homologous E1-like enzymes. s2T biosynthesis may share similar chemistry with Moco and thiamin synthesis. In Saccharomyces cerevisiae, Urm1 and Uba4 function as part of a ubl protein conjugation system, though they have sequence homology to bacterial sulfur-transfer enzymes and the ability to function in sulfur transfer.

## Interactions and regulation (reference wiring, genes placed by orthology)
* Key: -> activation, -| inhibition, => induced expression, =| repressed expression, --- binding, -+- dissociation, ..> indirect effect, -/- lost interaction, ... state change.
* iscS -> sseA
* iscS -> yhhP
* yhhP -> yheN
* yheN -> yheM; yccK
* yccK -> ycfB (binding/association)
* moaD --- moeB
* moaD -> moaE
* iscS -> moeB
* yheL -> yheM
* iscS -> thiI

## Genes
* iscS (EAMY_2597): cysteine desulfurase [K04487; EC 2.8.1.7]
* sseA (EAMY_2585): putative thiosulfate sulfurtransferase [K01011; EC 2.8.1.1, 2.8.1.2]
* yhhP (EAMY_3501): Sulfurtransferase tusA [K04085; EC 2.8.1.-]
* yheL (EAMY_3392): putative tRNA 2-thiouridine synthesizing protein B [K07237]
* yheM (EAMY_3393): putative tRNA 2-thiouridine synthesizing protein C [K07236]
* yheN (EAMY_3394): putative tRNA 2-thiouridine synthesizing protein D [K07235; EC 2.8.1.-]
* yccK (EAMY_1398): putative sulfite reductase [K11179; EC 2.8.1.-]
* ycfB (EAMY_1534): tRNA (5-methylaminomethyl-2-thiouridylate)-methyltransferase [K00566; EC 2.8.1.13]
* moaE (EAMY_1217): Molybdopterin-converting factor subunit 2 [K03635; EC 2.8.1.12]
* moaA (EAMY_1213): Molybdenum cofactor biosynthesis protein A [K03639; EC 4.1.99.22]
* moaD (EAMY_1216): Molybdopterin-converting factor subunit 1 [K03636]
* moeB (EAMY_1286): Molybdopterin biosynthesis protein moeB [K21029; EC 2.7.7.80]
* moaC (EAMY_1215): Molybdenum cofactor biosynthesis protein C [K03637; EC 4.6.1.17]
* mog (EAMY_2946): Molybdopterin biosynthesis mog protein [K03831; EC 2.7.7.75]
* moaB (EAMY_1214): Molybdenum cofactor biosynthesis protein B [K03638; EC 2.7.7.75]
* thiI (EAMY_0967): Thiamine biosynthesis protein thiI [K03151; EC 2.8.1.4]
* thiS (EAMY_3726): thiamine biosynthesis protein ThiS [K03154]
